Pyrimidine metabolism in Leptotrichia buccalis (strain ATCC 14201 / DSM 1135 / JCM 12969 / NCTC 10249)
Subsystem of Path2Models BMID000000140955, a genome-scale metabolic model of Leptotrichia buccalis (strain ATCC 14201 / DSM 1135 / JCM 12969 / NCTC 10249). It holds 76 reactions and 59 genes.
The model assigns no subsystems; reactions are grouped by the KEGG pathway of their KEGG reaction, so a group may be only a fragment of its pathway. Arrows are two-way because the pipeline did not curate directions.

- UDP + ADP ⇌ ATP + UMP(2-) in the intracellular. ATP:UMP phosphotransferase (EC 2.7.4.14, 2.7.4.22, 2.7.4.25, 2.7.4.4), encoded by Lebu_1680 or Lebu_0694 or MetaCyc_GHCR_1708_MONOMER or MetaCyc_GHCR_720_MONOMER. KEGG R00158.
- H(+) + ADP + UMP(2-) ⇌ uridine + ATP in the intracellular. ATP:uridine 5'-phosphotransferase (EC 2.7.1.48), encoded by Lebu_1122 or MetaCyc_GHCR_1148_MONOMER. KEGG R00964.
- 2 H(+) + UDP + UMP(2-) ⇌ UTP (3-) + uridine in the intracellular. UTP:uridine 5'-phosphotransferase (EC 2.7.1.48), encoded by Lebu_1122. KEGG R00967.
- H(+) + uridine + GTP ⇌ H(+) + GDP(2-) + UMP(2-) in the intracellular. GTP:uridine 5'-phosphotransferase (EC 2.7.1.48), encoded by Lebu_1122 or MetaCyc_GHCR_1148_MONOMER. KEGG R00968.
- H(+) + cytidine + GTP ⇌ H(+) + GDP(2-) + CMP in the intracellular. GTP:cytidine 5'-phosphotransferase (EC 2.7.1.-, 2.7.1.48), encoded by Lebu_1122. KEGG R00517.
- 2 H(+) + UMP(2-) + IDP ⇌ uridine + ITP(3-) in the intracellular. ITP:uridine 5'-phosphotransferase (EC 2.7.1.48), encoded by Lebu_1122. KEGG R00970.
- 2 H(+) + CMP + IDP ⇌ cytidine + ITP(3-) in the intracellular. ITP:cytidine 5'-phosphotransferase (EC 2.7.1.48), encoded by Lebu_1122. KEGG R00962.
- H(+) + CMP + ADP ⇌ ATP + cytidine in the intracellular. ATP:cytidine 5'-phosphotransferase (EC 2.7.1.-, 2.7.1.48, 2.7.1.76), encoded by Lebu_1122. KEGG R00513.
- 2 H(+) + UDP + CMP ⇌ UTP (3-) + cytidine in the intracellular. UTP:cytidine 5'-phosphotransferase (EC 2.7.1.48), encoded by Lebu_1122. KEGG R00516.
- H(+) + CMP + dADP ⇌ dATP + cytidine in the intracellular. dATP:cytidine 5'-phosphotransferase (EC 2.7.1.48), encoded by Lebu_1122. KEGG R01548.
- 2 H(+) + CMP + dGDP ⇌ cytidine + dGTP(3-) in the intracellular. dGTP:cytidine 5'-phosphotransferase (EC 2.7.1.48), encoded by Lebu_1122. KEGG R02091.
- 2 H(+) + dTDP + CMP ⇌ cytidine + dTTP(3-) in the intracellular. dTTP:cytidine 5'-phosphotransferase (EC 2.7.1.48), encoded by Lebu_1122. KEGG R02096.
- 2 H(+) + CMP + dCDP ⇌ cytidine + dCTP(3-) in the intracellular. dCTP:cytidine 5'-phosphotransferase (EC 2.7.1.48), encoded by Lebu_1122. KEGG R02371.
- 2 H(+) + CMP + dUDP ⇌ cytidine + dUTP(3-) in the intracellular. dUTP:cytidine 5'-phosphotransferase (EC 2.7.1.48), encoded by Lebu_1122. KEGG R02372.
- H2O + CMP ⇌ cytidine + phosphate in the intracellular. Cytidine-5'-monophosphate phosphohydrolase (EC 3.1.3.1, 3.1.3.2, 3.1.3.5), encoded by Lebu_1965. KEGG R00511.
- H(+) + H2O + cytidine ⇌ NH4(+) + uridine in the intracellular. Cytidine aminohydrolase (EC 3.5.4.5), encoded by Lebu_0864 or MetaCyc_GHCR_890_MONOMER. KEGG R01878.
- 2 H(+) + CTP(3-) + ADP + phosphate ⇌ UTP (3-) + NH4(+) + ATP in the intracellular. UTP:ammonia ligase (ADP-forming) (EC 6.3.4.2), encoded by Lebu_2197. KEGG R00571.
- H(+) + H2O + dCMP(2-) ⇌ NH4(+) + dUMP in the intracellular. dCMP aminohydrolase (EC 3.5.4.12, 3.5.4.14), encoded by Lebu_1485 or MetaCyc_GHCR_1512_MONOMER. KEGG R01663.
- dUDP + ADP ⇌ dUMP + ATP in the intracellular. ATP:dUMP phosphotransferase (EC 2.7.4.14, 2.7.4.22, 2.7.4.25, 2.7.4.4, 2.7.4.9, 2.7.4.-), encoded by Lebu_1702. KEGG R02098.
- H(+) + dUMP + ADP ⇌ ATP + 2'-deoxyuridine in the intracellular. ATP:deoxyuridine 5'-phosphotransferase (EC 2.7.1.21, 2.7.1.76), encoded by Lebu_1391 or MetaCyc_GHCR_1418_MONOMER. KEGG R02099.
- H(+) + H2O + 2'-deoxycytidine ⇌ NH4(+) + 2'-deoxyuridine in the intracellular. Deoxycytidine aminohydrolase (EC 3.5.4.14, 3.5.4.5), encoded by Lebu_0864. KEGG R02485.
- 2'-deoxyuridine + phosphate ⇌ uracil + 2-deoxy-alpha-D-ribose 1-phosphate(2-) in the intracellular. deoxyuridine:orthophosphate 2-deoxy-D-ribosyltransferase (EC 2.4.2.1, 2.4.2.2, 2.4.2.23, 2.4.2.4), encoded by Lebu_0989 or MetaCyc_GHCR_814_MONOMER. KEGG R02484.
- thymidine + phosphate ⇌ thymine + 2-deoxy-alpha-D-ribose 1-phosphate(2-) in the intracellular. thymidine:phosphate deoxy-alpha-D-ribosyltransferase (EC 2.4.2.2, 2.4.2.4), encoded by MetaCyc_GHCR_814_MONOMER. KEGG R01570.
- H(+) + H2O + cytosine ⇌ NH4(+) + uracil in the intracellular. Cytosine aminohydrolase (EC 3.5.4.1), no gene assigned. KEGG R00974.
- H(+) + H2O + dCTP(3-) ⇌ NH4(+) + dUTP(3-) in the intracellular. dCTP aminohydrolase (EC 3.5.4.13, 3.5.4.14), no gene assigned. KEGG R02325.
- 2 H(+) + dUDP + UMP(2-) ⇌ uridine + dUTP(3-) in the intracellular. dUTP:uridine 5'-phosphotransferase (EC 2.7.1.48), encoded by Lebu_1122. KEGG R02332.
- thioredoxin disulfide + H2O + dUTP(3-) ⇌ UTP (3-) + thioredoxin in the intracellular. 2'-Deoxyuridine 5'-triphosphate:oxydized-thioredoxin 2'-oxidoreductase (EC 1.17.4.2), encoded by Lebu_1983. KEGG R02023.
- thioredoxin + UDP ⇌ thioredoxin disulfide + H2O + dUDP in the intracellular. 2'-Deoxyuridine 5'-diphosphate:oxidized-thioredoxin 2'-oxidoreductase (EC 1.17.4.1), encoded by Lebu_1103 or Lebu_1105 or MetaCyc_GHCR_1129_MONOMER or MetaCyc_GHCR_1131_MONOMER. KEGG R02018.
- H(+) + ATP + dUDP ⇌ dUTP(3-) + ADP in the intracellular. ATP:dUDP phosphotransferase (EC 2.7.4.6), no gene assigned. KEGG R02331.
- H2O + dUTP(3-) ⇌ H(+) + diphosphate(3-) + dUMP in the intracellular. dUTP nucleotidohydrolase (EC 3.6.1.19, 3.6.1.23), encoded by Lebu_1697. KEGG R02100.
- (6R)-5,10-methylenetetrahydrofolate + dUMP ⇌ dTMP + dihydrofolate(2-) in the intracellular. 5,10-Methylenetetrahydrofolate:dUMP C-methyltransferase (EC 2.1.1.45), encoded by Lebu_0681 or MetaCyc_GHCR_707_MONOMER. KEGG R02101.
- dTDP + ADP ⇌ dTMP + ATP in the intracellular. ATP:dTMP phosphotransferase (EC 2.7.4.12, 2.7.4.9), encoded by Lebu_1702 or MetaCyc_GHCR_1730_MONOMER. KEGG R02094.
- H2O + dTMP ⇌ thymidine + phosphate in the intracellular. Thymidylate 5'-phosphohydrolase (EC 3.1.3.35, 3.1.3.5), encoded by Lebu_1965. KEGG R01569.
- H(+) + dTMP + ADP ⇌ ATP + thymidine in the intracellular. ATP:thymidine 5'-phosphotransferase (EC 2.7.1.21), encoded by Lebu_1391 or MetaCyc_GHCR_1418_MONOMER. KEGG R01567.
- orotate + 5-phosphoribosyl diphosphate ⇌ diphosphate(3-) + orotidine 5'-phosphate(3-) in the intracellular. Orotidine-5'-phosphate:diphosphate phospho-alpha-D-ribosyl-transferase (EC 2.4.2.10), encoded by Lebu_0771 or MetaCyc_GHCR_797_MONOMER. KEGG R01870.
- H(+) + orotidine 5'-phosphate(3-) ⇌ CO(2) + UMP(2-) in the intracellular. orotidine-5'-phosphate carboxy-lyase (UMP-forming) (EC 4.1.1.23), encoded by Lebu_0769 or MetaCyc_GHCR_795_MONOMER. KEGG R00965.
- H(+) + dADP + UMP(2-) ⇌ dATP + uridine in the intracellular. dATP:uridine 5'-phosphotransferase (EC 2.7.1.48), encoded by Lebu_1122. KEGG R01549.
- 2 H(+) + dGDP + UMP(2-) ⇌ uridine + dGTP(3-) in the intracellular. dGTP:uridine 5'-phosphotransferase (EC 2.7.1.48), encoded by Lebu_1122. KEGG R01880.
- 2 H(+) + dTDP + UMP(2-) ⇌ uridine + dTTP(3-) in the intracellular. dTTP:uridine 5'-phosphotransferase (EC 2.7.1.48), encoded by Lebu_1122. KEGG R02097.
- diphosphate(3-) + DNA ⇌ dTTP(3-) + DNA in the intracellular. deoxythymidine triphosphate:DNA deoxynucleotidyltransferase (DNA-directed) (EC 2.7.7.7), encoded by Lebu_0463 or Lebu_0497 or Lebu_0805 or Lebu_1206 or Lebu_1267 or Lebu_1817 or Lebu_2053 or Lebu_2064. KEGG R00378.
- diphosphate(3-) + DNA ⇌ dCTP(3-) + DNA in the intracellular. Deoxycytidine triphosphate:DNA deoxynucleotidyltransferase (DNA-directed) (EC 2.7.7.7), encoded by Lebu_0463 or Lebu_0497 or Lebu_0805 or Lebu_1206 or Lebu_1267 or Lebu_1817 or Lebu_2053 or Lebu_2064. KEGG R00377.
- 2 H(+) + dCDP + UMP(2-) ⇌ uridine + dCTP(3-) in the intracellular. dCTP:uridine 5'-phosphotransferase (EC 2.7.1.48), encoded by Lebu_1122. KEGG R02327.
- thioredoxin + CTP(3-) ⇌ thioredoxin disulfide + H2O + dCTP(3-) in the intracellular. 2'-Deoxyuridine 5'-triphosphate:oxydized-thioredoxin 2'-oxidoreductase (EC 1.17.4.2), encoded by Lebu_1983. KEGG R02022.
- H(+) + ATP + dCDP ⇌ dCTP(3-) + ADP in the intracellular. ATP:dCDP phosphotransferase (EC 2.7.4.6), no gene assigned. KEGG R02326.
- H(+) + thioredoxin disulfide + NADPH ⇌ thioredoxin + NADP(+) in the intracellular. NADPH:oxidized-thioredoxin oxidoreductase (EC 1.6.4.5, 1.8.1.9), encoded by Lebu_1955 or MetaCyc_GHCR_1995_MONOMER. KEGG R02016.
- thioredoxin + CDP ⇌ thioredoxin disulfide + H2O + dCDP in the intracellular. 2'-Deoxycytidine diphosphate:oxidized-thioredoxin 2'-oxidoreductase (EC 1.17.4.1), encoded by Lebu_1103 or Lebu_1105. KEGG R02024.
- dCDP + ADP ⇌ dCMP(2-) + ATP in the intracellular. ATP:dCMP phosphotransferase (EC 2.7.4.14, 2.7.4.25, 2.7.4.-), encoded by Lebu_0694 or MetaCyc_GHCR_720_MONOMER. KEGG R01665.
- H2O + dCMP(2-) ⇌ 2'-deoxycytidine + phosphate in the intracellular. 2'-Deoxycytidine 5'-monophosphate phosphohydrolase (EC 3.1.3.-, 3.1.3.5), encoded by Lebu_1965. KEGG R01664.
- H2O + dCDP ⇌ H(+) + dCMP(2-) + phosphate in the intracellular. dCDP nucleotidohydrolase (EC 3.6.1.12, 3.6.1.15, 3.6.1.19, 3.6.1.6, 3.6.1.9), encoded by Lebu_0694. KEGG R01667.
- H2O + UMP(2-) ⇌ uridine + phosphate in the intracellular. Uridine 5'-monophosphate phosphohydrolase (EC 3.1.3.1, 3.1.3.2, 3.1.3.25, 3.1.3.31, 3.1.3.5, 3.1.4.16), encoded by Lebu_1965. KEGG R00963.
- uridine + phosphate ⇌ uracil + alpha-D-ribose 1-phosphate(2-) in the intracellular. Uridine:phosphate alpha-D-ribosyltransferase (EC 2.4.2.2, 2.4.2.3), no gene assigned. KEGG R01876.
- cytidine + phosphate ⇌ alpha-D-ribose 1-phosphate(2-) + cytosine in the intracellular. Cytidine:orthophosphate alpha-D-ribosyltransferase (EC 2.4.2.2), encoded by Lebu_0788 or Lebu_1571. KEGG R02296.
- H2O + cytidine ⇌ beta-D-ribose + cytosine in the intracellular. Cytidine ribohydrolase (EC 3.2.2.1, 3.2.2.3, 3.2.2.8), encoded by Lebu_1571 or Lebu_0788. KEGG R02137.
- uracil + 5-phosphoribosyl diphosphate ⇌ diphosphate(3-) + UMP(2-) in the intracellular. UMP:diphosphate phospho-alpha-D-ribosyltransferase (EC 2.4.2.9), no gene assigned. KEGG R00966.
- diphosphate(3-) + A 3'-phosphopolynucleotide ⇌ UTP (3-) + A 3'-phosphopolynucleotide in the intracellular. UTP:RNA uridylyltransferase (EC 2.7.7.48, 2.7.7.52, 2.7.7.6), encoded by Lebu_1890 or Lebu_1892 or Lebu_2009. KEGG R00443.
- UDP + A 3'-phosphopolynucleotide ⇌ A 3'-phosphopolynucleotide + phosphate in the intracellular. polyribonucleotide:phosphate uridylyltransferase (EC 2.7.7.8), encoded by Lebu_1456. KEGG R00438.
- A 3'-phosphopolynucleotide + CTP(3-) ⇌ diphosphate(3-) + A 3'-phosphopolynucleotide in the intracellular. CTP:RNA cytidylyltransferase (DNA-directed) (EC 2.7.7.48, 2.7.7.6), encoded by Lebu_1890 or Lebu_1892 or Lebu_2009. KEGG R00442.
- CDP + A 3'-phosphopolynucleotide ⇌ A 3'-phosphopolynucleotide + phosphate in the intracellular. polyribonucleotide:phosphate cytidylyltransferase (EC 2.7.7.8), encoded by Lebu_1456. KEGG R00440.
- H(+) + diphosphate(3-) + UMP(2-) ⇌ UTP (3-) + H2O in the intracellular. Uridine triphosphate pyrophosphohydrolase (EC 3.1.3.31, 3.1.4.1, 3.6.1.19, 3.6.1.23, 3.6.1.8, 3.6.1.9), encoded by Lebu_1697. KEGG R00662.
- 2 H(+) + CTP(3-) + ADP + L-glutamate + phosphate ⇌ UTP (3-) + H2O + ATP + L-glutamine zwitterion in the intracellular. UTP:L-glutamine amido-ligase (ADP-forming) (EC 6.3.4.2), encoded by Lebu_2197 or MetaCyc_GHCR_2254_MONOMER. KEGG R00573.
- H2O + 2 ATP + L-glutamine zwitterion + bicarbonate ⇌ 2 H(+) + carbamoyl phosphate(2-) + 2 ADP + L-glutamate + phosphate in the intracellular. hydrogen-carbonate:L-glutamine amido-ligase (ADP-forming, carbamate-phosphorylating) (EC 6.3.5.5), encoded by Lebu_1616 or Lebu_1617 or MetaCyc_GHCR_1644_MONOMER or MetaCyc_GHCR_1645_MONOMER. KEGG R00575.
- H(+) + N-carbamoyl-L-aspartate(2-) + phosphate ⇌ carbamoyl phosphate(2-) + L-aspartate(1-) in the intracellular. carbamoyl-phosphate:L-aspartate carbamoyltransferase (EC 2.1.3.2), encoded by Lebu_0766 or Lebu_0767 or MetaCyc_GHCR_792_MONOMER or MetaCyc_GHCR_793_MONOMER. KEGG R01397.
- H(+) + H(+) + UDP + phosphate ⇌ UTP (3-) + H2O in the intracellular. UTP phosphohydrolase (EC 3.1.3.31, 3.1.3.8, 3.6.1.15, 3.6.1.28, 3.6.1.3, 3.6.1.39, 3.6.1.5, 3.6.1.6, 3.6.1.9, 3.6.3.44, 3.6.4.1, 3.6.4.12, 3.6.4.13, 3.6.4.2, 3.6.4.8, 3.6.4.9), no gene assigned. KEGG R00159.
- H(+) + UDP + ATP ⇌ UTP (3-) + ADP in the intracellular. ATP:UDP phosphotransferase (EC 2.7.4.6), no gene assigned. KEGG R00156.
- UDP + H2O ⇌ H(+) + UMP(2-) + phosphate in the intracellular. UDP phosphohydrolase (EC 3.1.3.31, 3.6.1.15, 3.6.1.22, 3.6.1.42, 3.6.1.5, 3.6.1.6, 3.6.1.9, 3.6.4.9), no gene assigned. KEGG R00155.
- H(+) + dTDP + ATP ⇌ dTTP(3-) + ADP in the intracellular. ATP:dTDP phosphotransferase (EC 2.7.4.6), no gene assigned. KEGG R02093.
- orotate + succinate(2-) ⇌ (S)-dihydroorotate + fumarate(2-) in the intracellular. (S)-dihydroorotate:fumarate oxidoreductase (EC 1.3.98.1), encoded by Lebu_2234. KEGG R01867.
- H2O + (S)-dihydroorotate ⇌ H(+) + N-carbamoyl-L-aspartate(2-) in the intracellular. (S)-dihydroorotate amidohydrolase (EC 3.5.2.3), encoded by Lebu_0770 or MetaCyc_GHCR_796_MONOMER. KEGG R01993.
- orotate + a quinol ⇌ a quinone + (S)-dihydroorotate in the intracellular. (S)-dihydroorotate:quinone oxidoreductase (EC 1.3.5.2), encoded by Lebu_2234. KEGG R01868.
- H(+) + NADH(2-) + orotate ⇌ (S)-dihydroorotate + NAD(+) in the intracellular. (S)-dihydroorotate:NAD+ oxidoreductase (EC 1.3.1.14, 1.3.3.2, 1.3.99.11), encoded by Lebu_2234. KEGG R01869.
- H2O + 2',3'-cyclic UMP ⇌ H(+) + 3'-UMP in the intracellular. 2',3'-Cyclic UMP 3'-nucleotidohydrolase (EC 3.1.4.16), encoded by Lebu_1963. KEGG R03538.
- H2O + 2',3'-cyclic CMP ⇌ H(+) + 3'-CMP in the intracellular. 2',3'-Cyclic CMP 3'-nucleotidohydrolase (EC 3.1.4.16), encoded by Lebu_1963. KEGG R03929.
- CDP + ADP ⇌ ATP + CMP in the intracellular. ATP:CMP phosphotransferase (EC 2.7.4.14, 2.7.4.25, 2.7.4.3), encoded by Lebu_0694 or MetaCyc_GHCR_720_MONOMER. KEGG R00512.
- H2O + CTP(3-) ⇌ H(+) + CDP + phosphate in the intracellular. CTP phosphohydrolase (EC 3.1.3.2, 3.1.3.8, 3.1.4.16, 3.1.4.37, 3.6.1.15, 3.6.1.28, 3.6.1.3, 3.6.1.5, 3.6.1.6, 3.6.1.9, 3.6.3.44, 3.6.4.1, 3.6.4.12, 3.6.4.13, 3.6.4.2, 3.6.4.8, 3.6.4.9), no gene assigned. KEGG R00569.
- H2O + CDP ⇌ H(+) + CMP + phosphate in the intracellular. CDP phosphohydrolase (EC 3.1.3.2, 3.1.3.31, 3.1.4.16, 3.1.4.37, 3.6.1.15, 3.6.1.5, 3.6.1.6, 3.6.1.9, 3.6.4.9), no gene assigned. KEGG R00514.
- H(+) + CDP + ATP ⇌ CTP(3-) + ADP in the intracellular. ATP:CDP phosphotransferase (EC 2.7.4.3, 2.7.4.6), no gene assigned. KEGG R00570.

Genes: Lebu_1103, Lebu_1105, MetaCyc_GHCR_1129_MONOMER, MetaCyc_GHCR_1131_MONOMER, Lebu_1680, Lebu_0694, MetaCyc_GHCR_1708_MONOMER, MetaCyc_GHCR_720_MONOMER, Lebu_1616, Lebu_1617, MetaCyc_GHCR_1644_MONOMER, MetaCyc_GHCR_1645_MONOMER, Lebu_0766, Lebu_0767, MetaCyc_GHCR_792_MONOMER, MetaCyc_GHCR_793_MONOMER, Lebu_0770, MetaCyc_GHCR_796_MONOMER, Lebu_2234, Lebu_0771, MetaCyc_GHCR_797_MONOMER, Lebu_1456, Lebu_1890, Lebu_1892, Lebu_2009, Lebu_2197, MetaCyc_GHCR_2254_MONOMER, Lebu_1122, MetaCyc_GHCR_1148_MONOMER, Lebu_1965, Lebu_0864, MetaCyc_GHCR_890_MONOMER, Lebu_0788, Lebu_1571, Lebu_1955, MetaCyc_GHCR_1995_MONOMER, Lebu_1983, Lebu_0463, Lebu_0497, Lebu_0805, Lebu_1206, Lebu_1267, Lebu_1817, Lebu_2053, Lebu_2064, Lebu_1485, MetaCyc_GHCR_1512_MONOMER, Lebu_1702, Lebu_1391, MetaCyc_GHCR_1418_MONOMER, Lebu_0989, MetaCyc_GHCR_814_MONOMER, Lebu_0681, MetaCyc_GHCR_707_MONOMER, MetaCyc_GHCR_1730_MONOMER, Lebu_0769, MetaCyc_GHCR_795_MONOMER, Lebu_1963, Lebu_1697